One subsystem of SRR9275506.asm1 (Gibbons-Lab/2021_microbiome_course_data), a genome-scale metabolic model of an organism or community that the file does not name: 173 reactions and 117 genes (part 2 of 2).
The model file names no subsystems; reactions are grouped by the subsystem or pathway that their identifiers have in BiGG, VMH, KEGG or MetaCyc, so a group may be only a fragment of its pathway.

86. Maltose transport via PEP:Pyr PTS
   Maltose [extracellular space] + Phosphoenolpyruvate [cytosol] -> Maltose 6'-phosphate [cytosol] + Pyruvate [cytosol]
   Genes: k141_20_6 or k141_56_194 or (k141_20_6 and k141_56_194)

87. D-Malate transport (transport mechanism unknown - evidence from biolog data)
   D-Malate [extracellular space] <-> D-Malate [cytosol]

88. Mannobiose transport via ABC transporter
   ATP [cytosol] + H2O [cytosol] + Mannobiose (beta-1,4) [extracellular space] -> ADP [cytosol] + H+ [cytosol] + Mannobiose (beta-1,4) [cytosol] + Phosphate [cytosol]
   Genes: k141_35_147

89. Mannotriose transport via ABC transporter
   ATP [cytosol] + H2O [cytosol] + Mannotriose (beta-1,4) [extracellular space] -> ADP [cytosol] + H+ [cytosol] + Mannotriose (beta-1,4) [cytosol] + Phosphate [cytosol]
   Genes: k141_35_147

90. Mannotetraose transport via ABC transporter
   ATP [cytosol] + H2O [cytosol] + Mannotetraose [extracellular space] -> ADP [cytosol] + H+ [cytosol] + Mannotetraose [cytosol] + Phosphate [cytosol]
   Genes: k141_35_147

91. D-mannose transport via PEP:Pyr PTS
   D-Mannose [extracellular space] + Phosphoenolpyruvate [cytosol] -> D-Mannose 6-phosphate [cytosol] + Pyruvate [cytosol]
   Genes: k141_20_6 or (k141_20_6 and k141_56_194)

92. Melibiose transport via ABC system (import)
   ATP [cytosol] + H2O [cytosol] + Melibiose [extracellular space] -> ADP [cytosol] + H+ [cytosol] + Melibiose [cytosol] + Phosphate [cytosol]
   Genes: k141_50_49 and k141_50_50

93. D-methionine transport via ABC system
   ATP [cytosol] + H2O [cytosol] + D-Methionine [extracellular space] -> ADP [cytosol] + H+ [cytosol] + D-Methionine [cytosol] + Phosphate [cytosol]
   Genes: (k141_35_214 and k141_35_215 and k141_35_216) or (k141_56_303 and k141_56_304 and k141_56_331)

94. L-Methionine S-oxide transport via ABC system
   ATP [cytosol] + H2O [cytosol] + L-Methionine Sulfoxide [extracellular space] -> ADP [cytosol] + H+ [cytosol] + L-Methionine Sulfoxide [cytosol] + Phosphate [cytosol]
   Genes: k141_35_214 and k141_35_216

95. L-Methionine R-oxide transport via ABC system
   ATP [cytosol] + H2O [cytosol] + L-methionine-R-sulfoxide [extracellular space] -> ADP [cytosol] + H+ [cytosol] + L-methionine-R-sulfoxide [cytosol] + Phosphate [cytosol]
   Genes: k141_35_214 and k141_35_216

96. L methionine R oxide transport via ABC system
   ATP [cytosol] + H2O [cytosol] + L methionine R oxide [extracellular space] -> ADP [cytosol] + H+ [cytosol] + L methionine R oxide [cytosol] + Phosphate [cytosol]
   Genes: (k141_35_214 and k141_35_215 and k141_35_216) or (k141_56_303 and k141_56_304 and k141_56_331)

97. L methionine S oxide transport via ABC system
   ATP [cytosol] + H2O [cytosol] + L Methionine S oxide [extracellular space] -> ADP [cytosol] + H+ [cytosol] + L Methionine S oxide [cytosol] + Phosphate [cytosol]
   Genes: (k141_35_214 and k141_35_215 and k141_35_216) or (k141_56_303 and k141_56_304 and k141_56_331)

98. L-methionine transport via ABC system
   ATP [cytosol] + H2O [cytosol] + L-Methionine [extracellular space] -> ADP [cytosol] + H+ [cytosol] + L-Methionine [cytosol] + Phosphate [cytosol]
   Genes: k141_33_41 or k141_35_214 or k141_56_304 or k141_57_49 or k141_57_50 or (k141_35_214 and k141_35_216) or (k141_35_214 and k141_35_215 and k141_35_216) or (k141_56_303 and k141_56_304 and k141_56_331)

99. Mannitol transport via PEP:Pyr PTS
   D-Mannitol [extracellular space] + Phosphoenolpyruvate [cytosol] -> D-Mannitol 1-phosphate [cytosol] + Pyruvate [cytosol]
   Genes: k141_20_6

100. Methanesulfonate transport via ABC system
   ATP [cytosol] + H2O [cytosol] + Methanesulfonate [extracellular space] -> ADP [cytosol] + H+ [cytosol] + Methanesulfonate [cytosol] + Phosphate [cytosol]
   Genes: k141_56_233

101. Sodium proton antiporter (H:NA is 2)
   2 H+ [extracellular space] + Sodium [cytosol] -> 2 H+ [cytosol] + Sodium [extracellular space]
   Genes: k141_58_150

102. Nickel transport via ABC system, EC 3.6.3.24
   ATP [cytosol] + H2O [cytosol] + Nickel [extracellular space] -> ADP [cytosol] + H+ [cytosol] + Nickel [cytosol] + Phosphate [cytosol]
   Genes: k141_35_115 or k141_35_215 or (k141_35_115 and k141_35_149) or (k141_56_311 and k141_56_312 and k141_56_314)

103. OXAt_1
   Oxalate [extracellular space] <-> Oxalate [cytosol]

104. L phenylalanine reversible transport via proton symport
   H+ [extracellular space] + L-Phenylalanine [extracellular space] -> H+ [cytosol] + L-Phenylalanine [cytosol]
   Genes: k141_58_122 or (k141_56_126 and k141_58_109)

105. Phosphate transport via ABC system, EC 3.6.3.27
   ATP [cytosol] + H2O [cytosol] + Phosphate [extracellular space] -> ADP [cytosol] + H+ [cytosol] + 2 Phosphate [cytosol]
   Genes: k141_56_108 or k141_56_109 or k141_56_110 or (k141_56_108 and k141_56_110) or (k141_56_109 and k141_56_110) or (k141_56_107 and k141_56_109 and k141_56_110) or (k141_56_108 and k141_56_109 and k141_56_110) or (k141_56_107 and k141_56_108 and k141_56_109 and k141_56_110)

106. Propanoyl phosphate transport (transport mechanism unknown - evidence from biolog data)
   Propanoyl phosphate [extracellular space] <-> Propanoyl phosphate [cytosol]

107. Diphosphate transport in via ABC system
   ATP [cytosol] + H2O [cytosol] + Diphosphate [extracellular space] -> ADP [cytosol] + H+ [cytosol] + Phosphate [cytosol] + Diphosphate [cytosol]
   Genes: k141_56_110

108. Tripeptide Opp3 transport
   ATP [cytosol] + H2O [cytosol] + Proline-histidine-glutamine tripeptide [extracellular space] -> ADP [cytosol] + H+ [cytosol] + Phosphate [cytosol] + Proline-histidine-glutamine tripeptide [cytosol]
   Genes: k141_35_148 and k141_35_150 and k141_56_314

109. L-proline transport via ABC system
   ATP [cytosol] + H2O [cytosol] + L-Proline [extracellular space] -> ADP [cytosol] + H+ [cytosol] + Phosphate [cytosol] + L-Proline [cytosol]
   Genes: k141_28_182 or k141_33_41 or k141_35_214 or k141_56_304 or k141_57_49 or k141_57_50 or (k141_35_214 and k141_35_215)

110. Putrescine transport via ABC system, EC 3.6.3.31
   ATP [cytosol] + H2O [cytosol] + Putrescine [extracellular space] -> ADP [cytosol] + H+ [cytosol] + Phosphate [cytosol] + Putrescine [cytosol]
   Genes: k141_46_39 or k141_56_19 or k141_56_296 or k141_57_72 or (k141_28_159 and k141_56_246)

111. Agmatine/putrescine antiporter (periplasm)
   Agmatine [periplasm] + Putrescine [cytosol] <-> Agmatine [cytosol] + Putrescine [periplasm]
   Genes: k141_58_109

112. Riboflavin transport in via proton symport
   H+ [extracellular space] + Riboflavin C17H20N4O6 [extracellular space] -> H+ [cytosol] + Riboflavin C17H20N4O6 [cytosol]
   Genes: k141_28_238 and k141_57_72

113. L-Rhamnose transport (transport mechanism unknown - evidence from biolog data)
   L-Rhamnose [extracellular space] <-> L-Rhamnose [cytosol]

114. L-rhamnose transport (ATP-dependent)
   ATP [cytosol] + H2O [cytosol] + L-Rhamnose [extracellular space] -> ADP [cytosol] + H+ [cytosol] + Phosphate [cytosol] + L-Rhamnose [cytosol]
   Genes: k141_35_114 and k141_35_117 and k141_35_149 and k141_35_150

115. Salicin transport via PEP:Pyr PTS
   Phosphoenolpyruvate [cytosol] + Salicin [extracellular space] -> Pyruvate [cytosol] + Salicin 6-phosphate [cytosol]
   Genes: k141_20_6 or (k141_20_6 and k141_56_194)

116. Tripeptide transport
   ATP [cytosol] + H2O [cytosol] + Serine-glutamine-glycine tripeptide [extracellular space] -> ADP [cytosol] + H+ [cytosol] + Phosphate [cytosol] + Serine-glutamine-glycine tripeptide [cytosol]
   Genes: k141_35_148 and k141_35_150 and k141_56_314

117. L-serine transport via ABC system (periplasm)
   ATP [cytosol] + H2O [cytosol] + L-Serine [periplasm] -> ADP [cytosol] + H+ [cytosol] + Phosphate [cytosol] + L-Serine [cytosol]
   Genes: k141_56_273 and k141_58_78 and k141_58_79 and k141_58_80 and k141_58_81

118. L serine reversible transport via proton symport
   H+ [extracellular space] + L-Serine [extracellular space] -> H+ [cytosol] + L-Serine [cytosol]
   Genes: k141_58_109 or k141_58_122

119. SKMt2
   H+ [extracellular space] + Shikimate [extracellular space] -> H+ [cytosol] + Shikimate [cytosol]
   Genes: k141_58_92

120. Siderophore Mediated Iron Acquisition: Staphyloferrin A transport via ABC
   ATP [cytosol] + H2O [cytosol] + Iron bound extracellular staphyloferrin B [extracellular space] -> ADP [cytosol] + Fe2+ [cytosol] + H+ [cytosol] + Phosphate [cytosol] + Staphyloferrin B [cytosol]
   Genes: k141_35_168

121. STFRNBt
   Staphyloferrin B [cytosol] -> Staphyloferrin B [extracellular space]

122. Siderophore Mediated Iron Acquisition: Staphyloferrin B transport via ABC
   ATP [cytosol] + H2O [cytosol] + Iron bound extracellular staphyloferrin A [extracellular space] -> ADP [cytosol] + Fe2+ [cytosol] + H+ [cytosol] + Phosphate [cytosol] + Staphyloferrin A [cytosol]
   Genes: k141_35_168

123. Siderophore Mediated Iron Acquisition: Staphyloferrin A export
   ATP [cytosol] + H2O [cytosol] + Staphyloferrin A [cytosol] -> ADP [cytosol] + H+ [cytosol] + Phosphate [cytosol] + Staphyloferrin A [extracellular space]
   Genes: k141_35_168

124. Spermidine transport via ABC system, EC 3.6.3.31
   ATP [cytosol] + H2O [cytosol] + Spermidine [extracellular space] -> ADP [cytosol] + H+ [cytosol] + Phosphate [cytosol] + Spermidine [cytosol]
   Genes: k141_46_39 or k141_56_296 or k141_57_72 or (k141_28_159 and k141_56_246)

125. Sucrose ABC transporter (periplasm)
   ATP [cytosol] + H2O [cytosol] + Sucrose [periplasm] -> ADP [cytosol] + H+ [cytosol] + Phosphate [cytosol] + Sucrose [cytosol]
   Genes: k141_20_18 and k141_46_24 and k141_50_36

126. Sucrose transport via PEP:Pyr PTS
   Phosphoenolpyruvate [cytosol] + Sucrose [extracellular space] -> Pyruvate [cytosol] + Sucrose 6-phosphate [cytosol]
   Genes: k141_20_6 or k141_56_194 or (k141_20_6 and k141_56_194)

127. Sulfate transport via ABC system, EC 3.6.3.25
   ATP [cytosol] + H2O [cytosol] + Sulfate [extracellular space] -> ADP [cytosol] + H+ [cytosol] + Phosphate [cytosol] + Sulfate [cytosol]
   Genes: k141_35_145 or k141_35_86 or k141_56_19

128. Sulfur diffusion
   Sulfur [extracellular space] <-> Sulfur [cytosol]
   Genes: none (spontaneous)

129. Tartrate/succinate antiporter
   Succinate [cytosol] + L-tartrate [extracellular space] <-> Succinate [extracellular space] + L-tartrate [cytosol]

130. Taurine transport via ABC system, EC 3.6.3.36
   ATP [cytosol] + H2O [cytosol] + Taurine [extracellular space] -> ADP [cytosol] + H+ [cytosol] + Phosphate [cytosol] + Taurine [cytosol]
   Genes: k141_11_31 or k141_28_101 or k141_56_233

131. Thiamine transport via ABC system
   ATP [cytosol] + H2O [cytosol] + Thiamin [extracellular space] -> ADP [cytosol] + H+ [cytosol] + Phosphate [cytosol] + Thiamin [cytosol]
   Genes: k141_28_225

132. L threonine reversible transport via proton symport
   H+ [extracellular space] + L-Threonine [extracellular space] -> H+ [cytosol] + L-Threonine [cytosol]
   Genes: k141_58_122

133. Trehalose  transport via ABC system
   ATP [cytosol] + H2O [cytosol] + Trehalose [extracellular space] -> ADP [cytosol] + H+ [cytosol] + Phosphate [cytosol] + Trehalose [cytosol]
   Genes: k141_50_49 or (k141_46_24 and k141_46_6)

134. Trehalose transport via PEP:Pyr PTS, EC 2.7.1.69
   Phosphoenolpyruvate [cytosol] + Trehalose [extracellular space] -> Pyruvate [cytosol] + Alpha,alpha'-Trehalose 6-phosphate [cytosol]
   Genes: k141_20_6

135. L tryptophan reversible transport via proton symport
   H+ [extracellular space] + L-Tryptophan [extracellular space] -> H+ [cytosol] + L-Tryptophan [cytosol]
   Genes: k141_58_109 or k141_58_122

136. Thiosulfate transport via ABC system, EC 3.6.3.25
   ATP [cytosol] + H2O [cytosol] + Thiosulfate [extracellular space] -> ADP [cytosol] + H+ [cytosol] + Phosphate [cytosol] + Thiosulfate [cytosol]
   Genes: k141_35_145

137. Trithionate transport
   Trithionate [extracellular space] -> Trithionate [periplasm]

138. L tyrosine reversible transport via proton symport
   H+ [extracellular space] + L-Tyrosine [extracellular space] -> H+ [cytosol] + L-Tyrosine [cytosol]
   Genes: k141_58_109 or k141_58_122

139. Urate permease
   H+ [extracellular space] + Urate [extracellular space] -> H+ [cytosol] + Urate [cytosol]
   Genes: k141_33_124

140. Uracil transport in via proton symport
   H+ [extracellular space] + Uracil [extracellular space] -> H+ [cytosol] + Uracil [cytosol]
   Genes: k141_11_35 or k141_28_127 or k141_28_211

141. L-valine transport via ABC system
   ATP [cytosol] + H2O [cytosol] + L-Valine [extracellular space] -> ADP [cytosol] + H+ [cytosol] + Phosphate [cytosol] + L-Valine [cytosol]
   Genes: k141_33_41 or k141_56_304 or k141_57_49 or k141_57_50 or (k141_56_273 and k141_56_274 and k141_56_275 and k141_56_276 and k141_56_277)

142. L valine reversible transport via proton symport
   H+ [extracellular space] + L-Valine [extracellular space] -> H+ [cytosol] + L-Valine [cytosol]
   Genes: k141_56_322 or (k141_11_16 and k141_11_17)

143. Xanthine transport in via proton symport
   H+ [extracellular space] + Xanthine [extracellular space] -> H+ [cytosol] + Xanthine [cytosol]
   Genes: k141_33_124

144. Xylotriose ABC transport
   ATP [cytosol] + H2O [cytosol] + Xylotriose [extracellular space] -> ADP [cytosol] + H+ [cytosol] + Phosphate [cytosol] + Xylotriose [cytosol]
   Genes: k141_33_119

145. Oligo-xylan ABC transport
   ATP [cytosol] + H2O [cytosol] + Xylan (4 backbone units, 1 glcur side chain) [extracellular space] -> ADP [cytosol] + H+ [cytosol] + Phosphate [cytosol] + Xylan (4 backbone units, 1 glcur side chain) [cytosol]
   Genes: k141_33_119 or (k141_35_117 and k141_35_149 and k141_35_150)

146. Xylobiose ABC transport
   ATP [cytosol] + H2O [cytosol] + Xylobiose [extracellular space] -> ADP [cytosol] + H+ [cytosol] + Phosphate [cytosol] + Xylobiose [cytosol]
   Genes: k141_33_119

147. D-xylose transport via ABC system
   ATP [cytosol] + H2O [cytosol] + D-Xylose [extracellular space] -> ADP [cytosol] + H+ [cytosol] + Phosphate [cytosol] + D-Xylose [cytosol]
   Genes: k141_33_119 or (k141_28_225 and k141_58_78) or (k141_35_117 and k141_35_149 and k141_35_150)

148. D-xylose transport in via proton symport
   H+ [extracellular space] + D-Xylose [extracellular space] -> H+ [cytosol] + D-Xylose [cytosol]
   Genes: k141_46_39 or k141_50_17

149. Facilitated diffusion
   Folate [extracellular space] -> Folate [cytosol]
   Genes: k141_28_238 and k141_57_72

150. Acetoin transport via ABC system
   R Acetoin [extracellular space] + ATP [cytosol] + H2O [cytosol] -> R Acetoin [cytosol] + ADP [cytosol] + H+ [cytosol] + Phosphate [cytosol]
   Genes: k141_57_75 or (k141_28_182 and k141_56_338 and k141_56_340)

151. Acetoin efflux  via ABC system
   R Acetoin [cytosol] + ATP [cytosol] + H2O [cytosol] -> R Acetoin [extracellular space] + ADP [cytosol] + H+ [cytosol] + Phosphate [cytosol]
   Genes: k141_28_182 and k141_56_338 and k141_56_340

152. Cadminum transport out via antiport
   Cadmium [cytosol] + H+ [extracellular space] + Potassium [extracellular space] -> Cadmium [extracellular space] + H+ [cytosol] + Potassium [cytosol]
   Genes: k141_35_93

153. Potassium transport via uniport (facilitated diffusion)
   Potassium [extracellular space] <-> Potassium [cytosol]
   Genes: k141_28_188

154. Ammonium transport out via K+ antiport
   Potassium [cytosol] + Ammonium [extracellular space] -> Potassium [extracellular space] + Ammonium [cytosol]
   Genes: k141_58_151

155. Potassium ABC transporter, EC 3.6.3.10, 3.6.3.12
   ATP [cytosol] + H2O [cytosol] + Potassium [extracellular space] -> ADP [cytosol] + H+ [cytosol] + Potassium [cytosol] + Phosphate [cytosol]
   Genes: k141_58_63

156. Zinc transport out via antiport
   H+ [extracellular space] + Potassium [extracellular space] + Zinc [cytosol] -> H+ [cytosol] + Potassium [cytosol] + Zinc [extracellular space]
   Genes: k141_35_93

157. Zinc transport via ABC system, EC 3.6.3.5
   ATP [cytosol] + H2O [cytosol] + Zinc [extracellular space] -> ADP [cytosol] + H+ [cytosol] + Phosphate [cytosol] + Zinc [cytosol]
   Genes: k141_33_145 or k141_33_146 or k141_33_59 or k141_35_86 or k141_58_63 or (k141_33_144 and k141_33_145) or (k141_56_311 and k141_56_312 and k141_56_314)

158. Choline transport via ABC system
   ATP [cytosol] + Choline [extracellular space] + H2O [cytosol] -> ADP [cytosol] + Choline [cytosol] + H+ [cytosol] + Phosphate [cytosol]
   Genes: k141_28_210 or k141_35_168 or (k141_28_182 and k141_47_11)

159. T00114b
   ATP [cytosol] + Choline [cytosol] + H2O [cytosol] -> ADP [cytosol] + Choline [extracellular space] + H+ [cytosol] + Phosphate [cytosol]

160. Cobalt (Co+2) transport via diffusion (extracellular to cytoplasm)
   Co2+ [cytosol] <-> Co2+ [extracellular space]
   Genes: k141_28_116

161. Cobalt transport via ABC system
   ATP [cytosol] + Co2+ [extracellular space] + H2O [cytosol] -> ADP [cytosol] + Co2+ [cytosol] + H+ [cytosol] + Phosphate [cytosol]
   Genes: k141_28_238 or k141_33_74 or k141_57_72 or (k141_56_311 and k141_56_312 and k141_56_314)

162. Copper transport via ABC system, EC 3.6.3.4
   ATP [cytosol] + Copper [extracellular space] + H2O [cytosol] -> ADP [cytosol] + Copper [cytosol] + H+ [cytosol] + Phosphate [cytosol]
   Genes: k141_12_12

163. Copper export via ATPase, EC 3.6.3.4
   ATP [cytosol] + Copper [cytosol] + H2O [cytosol] -> ADP [cytosol] + Copper [extracellular space] + H+ [cytosol] + Phosphate [cytosol]
   Genes: k141_12_12

164. Magnesium transport via ABC system, EC 3.6.3.2
   ATP [cytosol] + H2O [cytosol] + Magnesium [extracellular space] -> ADP [cytosol] + H+ [cytosol] + Magnesium [cytosol] + Phosphate [cytosol]
   Genes: k141_28_116

165. Magnesium transport in/out via permease (no H+)
   Magnesium [cytosol] <-> Magnesium [extracellular space]
   Genes: k141_28_116

166. Manganese transport via ABC system, EC 3.6.3.35
   ATP [cytosol] + H2O [cytosol] + Manganese [extracellular space] -> ADP [cytosol] + H+ [cytosol] + Manganese [cytosol] + Phosphate [cytosol]
   Genes: k141_28_88 or k141_35_86 or (k141_33_144 and k141_33_145) or (k141_33_145 and k141_33_146)

167. T0034b, EC 3.6.3.35
   ATP [cytosol] + H2O [cytosol] + Manganese [cytosol] -> ADP [cytosol] + H+ [cytosol] + Manganese [extracellular space] + Phosphate [cytosol]
   Genes: k141_33_146

168. Manganese transport in via proton symport
   H+ [extracellular space] + Manganese [extracellular space] -> H+ [cytosol] + Manganese [cytosol]
   Genes: k141_47_98

169. Mn2t
   2 H+ [extracellular space] + Manganese [cytosol] -> 2 H+ [cytosol] + Manganese [extracellular space]
   Genes: k141_47_98

170. Molybdate transport via ABC system, EC 3.6.3.29
   ATP [cytosol] + H2O [cytosol] + Molybdate [extracellular space] -> ADP [cytosol] + H+ [cytosol] + Molybdate [cytosol] + Phosphate [cytosol]
   Genes: k141_28_225 and k141_56_246

171. T06232b, EC 3.6.3.29
   ATP [cytosol] + H2O [cytosol] + Molybdate [cytosol] -> ADP [cytosol] + H+ [cytosol] + Molybdate [extracellular space] + Phosphate [cytosol]
   Genes: k141_28_225 and k141_56_246

172. D-ribose transport via ABC system, EC 3.6.3.17
   ATP [cytosol] + H2O [cytosol] + D-Ribose [extracellular space] -> ADP [cytosol] + H+ [cytosol] + Phosphate [cytosol] + D-Ribose [cytosol]
   Genes: k141_33_102 or k141_33_74 or k141_46_38 or k141_47_11 or (k141_46_24 and k141_46_6) or (k141_20_19 and k141_46_24 and k141_56_255 and k141_56_257)

173. D ribose transport out via ABC system
   ATP [cytosol] + H2O [cytosol] + D-Ribose [cytosol] -> ADP [cytosol] + H+ [cytosol] + Phosphate [cytosol] + D-Ribose [extracellular space]
   Genes: k141_33_74

Subsystem: Transport